Metabolic pathways - Bacillus tropicus (part 2 of 8)
KEGG pathway btro01100
Organism: Bacillus tropicus (Prokaryotes > Bacteria > Bacilli > Bacillus)
Derived from the reference map by orthology, which does not show that the pathway is active here.
Only part of this genome's gene assignments is listed here.

Glycolysis (Embden-Meyerhof pathway), glucose => pyruvate (module M00001, complete in this genome):
(6) D-Glyceraldehyde 3-phosphate <=> 3-Phospho-D-glyceroyl phosphate. D-Glyceraldehyde 3-phosphate + Orthophosphate + NAD+ <=> 3-Phospho-D-glyceroyl phosphate + NADH + H+ (R01061, EC 1.2.1.12, 1.2.1.59). Catalysed by glyceraldehyde 3-phosphate dehydrogenase (phosphorylating): gap (FJR70_19790); glyceraldehyde-3-phosphate dehydrogenase (NAD(P)+) (phosphorylating): FJR70_16650. Alternatively: D-Glyceraldehyde 3-phosphate + Orthophosphate + NADP+ <=> 3-Phospho-D-glyceroyl phosphate + NADPH + H+ (R01063, EC 1.2.1.59). Catalysed by glyceraldehyde-3-phosphate dehydrogenase (NAD(P)+) (phosphorylating): FJR70_16650.
(7) 3-Phospho-D-glyceroyl phosphate <=> 3-Phospho-D-glycerate. ATP + 3-Phospho-D-glycerate <=> ADP + 3-Phospho-D-glyceroyl phosphate (R01512, EC 2.7.2.3). Catalysed by phosphoglycerate kinase: FJR70_19785.
(8) 3-Phospho-D-glycerate <=> 2-Phospho-D-glycerate. 2-Phospho-D-glycerate <=> 3-Phospho-D-glycerate (R01518, EC 5.4.2.11, 5.4.2.12). Catalysed by 2,3-bisphosphoglycerate-dependent phosphoglycerate mutase: FJR70_01245, gpmA (FJR70_06875), FJR70_09205, FJR70_12060, FJR70_19075; 2,3-bisphosphoglycerate-independent phosphoglycerate mutase: gpmI (FJR70_19775).
(9) 2-Phospho-D-glycerate <=> Phosphoenolpyruvate. 2-Phospho-D-glycerate <=> Phosphoenolpyruvate + H2O (R00658, EC 4.2.1.11). Catalysed by enolase 1/2/3: FJR70_19770.
(10) Phosphoenolpyruvate <=> Pyruvate. ATP + Pyruvate <=> ADP + Phosphoenolpyruvate (R00200, EC 2.7.1.40). Catalysed by pyruvate kinase: FJR70_02660, pyk (FJR70_16730).

Catechol meta-cleavage, catechol => acetyl-CoA / 4-methylcatechol => propanoyl-CoA (module M00569, complete in this genome):
(1) Catechol <=> 2-Hydroxymuconate semialdehyde. Catechol + Oxygen <=> 2-Hydroxymuconate semialdehyde (R00816, EC 1.13.11.2). Catalysed by catechol 2,3-dioxygenase: FJR70_10530, FJR70_15585.
(2) 2-Hydroxymuconate semialdehyde <=> 2-Hydroxymuconate. 2-Hydroxymuconate semialdehyde + NAD+ + H2O <=> 2-Hydroxymuconate + NADH + H+ (R02762, EC 1.2.1.85). Catalysed by aminomuconate-semialdehyde/2-hydroxymuconate-6-semialdehyde dehydrogenase: FJR70_09235.
(3) 2-Hydroxymuconate <=> gamma-Oxalocrotonate (R03966, EC 5.3.2.6). Catalysed by 4-oxalocrotonate tautomerase: FJR70_02300, FJR70_09210, FJR70_21030.
(4) gamma-Oxalocrotonate <=> 2-Hydroxy-2,4-pentadienoate. gamma-Oxalocrotonate <=> 2-Hydroxy-2,4-pentadienoate + CO2 (R02602, EC 4.1.1.77). Catalysed by 2-oxo-3-hexenedioate decarboxylase: FJR70_09215.
(5) 2-Hydroxy-2,4-pentadienoate <=> 4-Hydroxy-2-oxopentanoate. 2-Hydroxy-2,4-pentadienoate + H2O <=> 4-Hydroxy-2-oxopentanoate (R02601, EC 4.2.1.80). Catalysed by 2-keto-4-pentenoate hydratase: FJR70_09230.
(6) 4-Hydroxy-2-oxopentanoate <=> Pyruvate + Acetaldehyde. Acetaldehyde + Pyruvate <=> 4-Hydroxy-2-oxopentanoate (R00750, EC 4.1.3.39). Catalysed by 4-hydroxy 2-oxovalerate aldolase: dmpG (FJR70_09220).
(7) Acetaldehyde <=> Acetyl-CoA. Acetaldehyde + CoA + NAD+ <=> Acetyl-CoA + NADH + H+ (R00228, EC 1.2.1.10). Catalysed by acetaldehyde dehydrogenase / alcohol dehydrogenase: adhE (FJR70_15645); acetaldehyde dehydrogenase: FJR70_09225.
(8) New starting compound: 4-Methylcatechol <=> 2-Hydroxy-5-methyl-cis,cis-muconic semialdehyde. 4-Methylcatechol + Oxygen <=> 2-Hydroxy-5-methyl-cis,cis-muconic semialdehyde (R05295, EC 1.13.11.2). Catalysed by catechol 2,3-dioxygenase: FJR70_10530, FJR70_15585.
(9) 2-Hydroxy-5-methyl-cis,cis-muconic semialdehyde <=> 2-Hydroxy-5-methyl-cis,cis-muconate. 2-Hydroxy-5-methyl-cis,cis-muconic semialdehyde + NAD+ + H2O <=> 2-Hydroxy-5-methyl-cis,cis-muconate + NADH + H+ (R05353, EC 1.2.1.85). Catalysed by aminomuconate-semialdehyde/2-hydroxymuconate-6-semialdehyde dehydrogenase: FJR70_09235.
(10) 2-Hydroxy-5-methyl-cis,cis-muconate <=> 2-Oxo-5-methyl-cis-muconate (R05389, EC 5.3.2.6). Catalysed by 4-oxalocrotonate tautomerase: FJR70_02300, FJR70_09210, FJR70_21030.
(11) 2-Oxo-5-methyl-cis-muconate <=> 2-Hydroxy-cis-hex-2,4-dienoate. 2-Oxo-5-methyl-cis-muconate <=> 2-Hydroxy-cis-hex-2,4-dienoate + CO2 (R05374, EC 4.1.1.77). Catalysed by 2-oxo-3-hexenedioate decarboxylase: FJR70_09215.
(12) 2-Hydroxy-cis-hex-2,4-dienoate <=> 4-Hydroxy-2-oxohexanoic acid. Reaction R05864.
(13) 4-Hydroxy-2-oxohexanoic acid <=> Pyruvate + Propanal. Reaction R05298.
(14) Propanal <=> Propanoyl-CoA. Reaction R09097.

Histidine biosynthesis, PRPP => histidine (module M00026, complete in this genome):
(1) 5-Phospho-alpha-D-ribose 1-diphosphate <=> 1-(5-Phospho-D-ribosyl)-ATP. 1-(5-Phospho-D-ribosyl)-ATP + Diphosphate <=> ATP + 5-Phospho-alpha-D-ribose 1-diphosphate (R01071, EC 2.4.2.17). Catalysed by ATP phosphoribosyltransferase: hisG (FJR70_29280); ATP phosphoribosyltransferase regulatory subunit: hisZ (FJR70_29275).
(2) 1-(5-Phospho-D-ribosyl)-ATP <=> Phosphoribosyl-AMP. 1-(5-Phospho-D-ribosyl)-ATP + H2O <=> Phosphoribosyl-AMP + Diphosphate (R04035, EC 3.6.1.31). Catalysed by phosphoribosyl-ATP pyrophosphohydrolase: hisI (FJR70_29315).
(3) Phosphoribosyl-AMP <=> 5-(5-Phospho-D-ribosylaminoformimino)-1-(5-phosphoribosyl)-imidazole-4-carboxamide. Phosphoribosyl-AMP + H2O <=> 5-(5-Phospho-D-ribosylaminoformimino)-1-(5-phosphoribosyl)-imidazole-4-carboxamide (R04037, EC 3.5.4.19). Catalysed by phosphoribosyl-AMP cyclohydrolase: hisI (FJR70_29310).
(4) 5-(5-Phospho-D-ribosylaminoformimino)-1-(5-phosphoribosyl)-imidazole-4-carboxamide <=> N-(5'-Phospho-D-1'-ribulosylformimino)-5-amino-1-(5''-phospho-D-ribosyl)-4-imidazolecarboxamide (R04640, EC 5.3.1.16). Catalysed by phosphoribosylformimino-5-aminoimidazole carboxamide ribotide isomerase: hisA (FJR70_29300).
(5) N-(5'-Phospho-D-1'-ribulosylformimino)-5-amino-1-(5''-phospho-D-ribosyl)-4-imidazolecarboxamide <=> D-erythro-1-(Imidazol-4-yl)glycerol 3-phosphate. N-(5'-Phospho-D-1'-ribulosylformimino)-5-amino-1-(5''-phospho-D-ribosyl)-4-imidazolecarboxamide + L-Glutamine <=> D-erythro-1-(Imidazol-4-yl)glycerol 3-phosphate + 1-(5'-Phosphoribosyl)-5-amino-4-imidazolecarboxamide + L-Glutamate (R04558, EC 4.3.2.10). Catalysed by imidazole glycerol-phosphate synthase subunit HisF: hisF (FJR70_29305); imidazole glycerol-phosphate synthase subunit HisH: hisH (FJR70_29295).
(6) D-erythro-1-(Imidazol-4-yl)glycerol 3-phosphate <=> 3-(Imidazol-4-yl)-2-oxopropyl phosphate. D-erythro-1-(Imidazol-4-yl)glycerol 3-phosphate <=> 3-(Imidazol-4-yl)-2-oxopropyl phosphate + H2O (R03457, EC 4.2.1.19). Catalysed by imidazoleglycerol-phosphate dehydratase: hisB (FJR70_29290).
(7) 3-(Imidazol-4-yl)-2-oxopropyl phosphate <=> L-Histidinol phosphate. L-Histidinol phosphate + 2-Oxoglutarate <=> 3-(Imidazol-4-yl)-2-oxopropyl phosphate + L-Glutamate (R03243, EC 2.6.1.9). Catalysed by histidinol-phosphate aminotransferase: hisC (FJR70_00310), hisC (FJR70_04375).
(8) L-Histidinol phosphate <=> L-Histidinol. L-Histidinol phosphate + H2O <=> L-Histidinol + Orthophosphate (R03013, EC 3.1.3.15). Catalysed by histidinol-phosphatase (PHP family): FJR70_29320.
(9) L-Histidinol <=> L-Histidinal. L-Histidinol + NAD+ <=> L-Histidinal + NADH + H+ (R03012, EC 1.1.1.23). Catalysed by histidinol dehydrogenase: hisD (FJR70_29285).
(10) L-Histidinal <=> L-Histidine. L-Histidinal + H2O + NAD+ <=> L-Histidine + NADH + H+ (R01163, EC 1.1.1.23). Catalysed by histidinol dehydrogenase: hisD.

Lysine biosynthesis, acetyl-DAP pathway, aspartate => lysine (module M00525, complete in this genome):
(1) L-Aspartate <=> 4-Phospho-L-aspartate. ATP + L-Aspartate <=> ADP + 4-Phospho-L-aspartate (R00480, EC 2.7.2.4). Catalysed by aspartate kinase: FJR70_01510, dapG (FJR70_12385).
(2) 4-Phospho-L-aspartate <=> L-Aspartate 4-semialdehyde. L-Aspartate 4-semialdehyde + Orthophosphate + NADP+ <=> 4-Phospho-L-aspartate + NADPH + H+ (R02291, EC 1.2.1.11). Catalysed by aspartate-semialdehyde dehydrogenase: asd (FJR70_12390).
(3) L-Aspartate 4-semialdehyde <=> (2S,4S)-4-Hydroxy-2,3,4,5-tetrahydrodipicolinate. L-Aspartate 4-semialdehyde + Pyruvate <=> (2S,4S)-4-Hydroxy-2,3,4,5-tetrahydrodipicolinate + H2O (R10147, EC 4.3.3.7). Catalysed by 4-hydroxy-tetrahydrodipicolinate synthase: dapA (FJR70_05005), dapA (FJR70_12380).
(4) (2S,4S)-4-Hydroxy-2,3,4,5-tetrahydrodipicolinate <=> 2,3,4,5-Tetrahydrodipicolinate. 2,3,4,5-Tetrahydrodipicolinate + NAD+ + H2O <=> (2S,4S)-4-Hydroxy-2,3,4,5-tetrahydrodipicolinate + NADH + H+ (R04198, EC 1.17.1.8). Catalysed by 4-hydroxy-tetrahydrodipicolinate reductase: dapB (FJR70_00385). Alternatively: 2,3,4,5-Tetrahydrodipicolinate + NADP+ + H2O <=> (2S,4S)-4-Hydroxy-2,3,4,5-tetrahydrodipicolinate + NADPH + H+ (R04199, EC 1.17.1.8). Catalysed by 4-hydroxy-tetrahydrodipicolinate reductase: dapB.
(5) 2,3,4,5-Tetrahydrodipicolinate <=> N-Acetyl-L-2-amino-6-oxopimelate. 2,3,4,5-Tetrahydrodipicolinate + Acetyl-CoA + H2O <=> N-Acetyl-L-2-amino-6-oxopimelate + CoA (R04364, EC 2.3.1.89). Catalysed by tetrahydrodipicolinate N-acetyltransferase: dapD (FJR70_13635).
(6) N-Acetyl-L-2-amino-6-oxopimelate <=> N6-Acetyl-LL-2,6-diaminoheptanedioate. N6-Acetyl-LL-2,6-diaminoheptanedioate + 2-Oxoglutarate <=> N-Acetyl-L-2-amino-6-oxopimelate + L-Glutamate (R04467, EC 2.6.1.-). Catalysed by aminotransferase: FJR70_13775.
(7) N6-Acetyl-LL-2,6-diaminoheptanedioate <=> LL-2,6-Diaminoheptanedioate. N6-Acetyl-LL-2,6-diaminoheptanedioate + H2O <=> Acetate + LL-2,6-Diaminoheptanedioate (R02733, EC 3.5.1.47). Catalysed by N-acetyldiaminopimelate deacetylase: FJR70_13630.
(8) LL-2,6-Diaminoheptanedioate <=> meso-2,6-Diaminoheptanedioate (R02735, EC 5.1.1.7). Catalysed by diaminopimelate epimerase: dapF (FJR70_18920).
(9) meso-2,6-Diaminoheptanedioate <=> L-Lysine. meso-2,6-Diaminoheptanedioate <=> L-Lysine + CO2 (R00451, EC 4.1.1.20). Catalysed by diaminopimelate decarboxylase: lysA (FJR70_29750).

Methionine biosynthesis, aspartate => homoserine => methionine (module M00017, complete in this genome):
(1) L-Aspartate <=> 4-Phospho-L-aspartate. Reaction R00480 (FJR70_01510, dapG), as in step 1 of module M00525.
(2) 4-Phospho-L-aspartate <=> L-Aspartate 4-semialdehyde. Reaction R02291 (asd), as in step 2 of module M00525.
(3) L-Aspartate 4-semialdehyde <=> L-Homoserine. L-Homoserine + NAD+ <=> L-Aspartate 4-semialdehyde + NADH + H+ (R01773, EC 1.1.1.3). Catalysed by homoserine dehydrogenase: FJR70_06210, FJR70_09755, FJR70_21165. Alternatively: L-Homoserine + NADP+ <=> L-Aspartate 4-semialdehyde + NADPH + H+ (R01775, EC 1.1.1.3). Catalysed by homoserine dehydrogenase: FJR70_06210, FJR70_09755, FJR70_21165.
(4) L-Homoserine <=> O-Succinyl-L-homoserine. Succinyl-CoA + L-Homoserine <=> CoA + O-Succinyl-L-homoserine (R01777, EC 2.3.1.46). Catalysed by homoserine O-acetyltransferase/O-succinyltransferase: FJR70_17505; homoserine O-succinyltransferase/O-acetyltransferase: metA (FJR70_21170).
(5) O-Succinyl-L-homoserine <=> L-Cystathionine. O-Succinyl-L-homoserine + L-Cysteine <=> L-Cystathionine + Succinate (R03260, EC 2.5.1.48). Catalysed by cystathionine gamma-synthase: metI (FJR70_15070).
(6) From the product of step 3: L-Homoserine <=> O-Phospho-L-homoserine. ATP + L-Homoserine <=> ADP + O-Phospho-L-homoserine (R01771, EC 2.7.1.39). Catalysed by homoserine kinase: thrB (FJR70_09745).
(7) O-Phospho-L-homoserine <=> L-Cystathionine. Reaction R13363.
(8) L-Cystathionine <=> L-Homocysteine. L-Cystathionine + H2O <=> L-Homocysteine + Ammonia + Pyruvate (R01286, EC 4.4.1.13). Catalysed by cysteine-S-conjugate beta-lyase: metC (FJR70_15075); cysteine-S-conjugate beta-lyase: FJR70_18525, FJR70_30750.
(9) L-Homocysteine <=> L-Methionine. 5-Methyltetrahydrofolate + L-Homocysteine <=> Tetrahydrofolate + L-Methionine (R00946, EC 2.1.1.13). Catalysed by 5-methyltetrahydrofolate--homocysteine methyltransferase: metH (FJR70_15060); methionine synthase / methylenetetrahydrofolate reductase (NADH): FJR70_15065. Alternatively: 5-Methyltetrahydropteroyltri-L-glutamate + L-Homocysteine <=> Tetrahydropteroyltri-L-glutamate + L-Methionine (R04405, EC 2.1.1.14). Catalysed by 5-methyltetrahydropteroyltriglutamate--homocysteine methyltransferase: metE (FJR70_13745).

Pimeloyl-ACP biosynthesis, BioC-BioH pathway, malonyl-ACP => pimeloyl-ACP (module M00572, complete in this genome):
(1) Malonyl-[acyl-carrier protein] <=> Malonyl-[acp] methyl ester. S-Adenosyl-L-methionine + Malonyl-[acyl-carrier protein] <=> S-Adenosyl-L-homocysteine + Malonyl-[acp] methyl ester (R09543, EC 2.1.1.197). Catalysed by malonyl-CoA O-methyltransferase: bioC (FJR70_14340).
(2) Malonyl-[acp] methyl ester <=> 3-Ketoglutaryl-[acp] methyl ester. Malonyl-[acp] methyl ester + Malonyl-[acyl-carrier protein] <=> 3-Ketoglutaryl-[acp] methyl ester + CO2 + Acyl-carrier protein (R10115, EC 2.3.1.179). Catalysed by 3-oxoacyl-[acyl-carrier-protein] synthase II: fabF.
(3) 3-Ketoglutaryl-[acp] methyl ester <=> 3-Hydroxyglutaryl-[acp] methyl ester. 3-Ketoglutaryl-[acp] methyl ester + NADPH + H+ <=> 3-Hydroxyglutaryl-[acp] methyl ester + NADP+ (R10116, EC 1.1.1.100). Catalysed by 3-oxoacyl-[acyl-carrier protein] reductase: FJR70_02365, FJR70_02650, FJR70_03280, fabG, FJR70_12305, FJR70_16885, FJR70_22665.
(4) 3-Hydroxyglutaryl-[acp] methyl ester <=> Enoylglutaryl-[acp] methyl ester. 3-Hydroxyglutaryl-[acp] methyl ester <=> Enoylglutaryl-[acp] methyl ester + H2O (R10117, EC 4.2.1.59). Catalysed by 3-hydroxyacyl-[acyl-carrier-protein] dehydratase: FJR70_04640, fabZ.
(5) Enoylglutaryl-[acp] methyl ester <=> Glutaryl-[acp] methyl ester. Enoylglutaryl-[acp] methyl ester + NADPH + H+ <=> Glutaryl-[acp] methyl ester + NADP+ (R10118, EC 1.3.1.10). Catalysed by enoyl-[acyl-carrier protein] reductase I: fabI.
(6) Glutaryl-[acp] methyl ester <=> 3-Ketopimeloyl-[acp] methyl ester. Glutaryl-[acp] methyl ester + Malonyl-[acyl-carrier protein] <=> 3-Ketopimeloyl-[acp] methyl ester + CO2 + Acyl-carrier protein (R10119, EC 2.3.1.179). Catalysed by 3-oxoacyl-[acyl-carrier-protein] synthase II: fabF.
(7) 3-Ketopimeloyl-[acp] methyl ester <=> 3-Hydroxypimeloyl-[acp] methyl ester. 3-Ketopimeloyl-[acp] methyl ester + NADPH + H+ <=> 3-Hydroxypimeloyl-[acp] methyl ester + NADP+ (R10120, EC 1.1.1.100). Catalysed by 3-oxoacyl-[acyl-carrier protein] reductase: FJR70_02365, FJR70_02650, FJR70_03280, fabG, FJR70_12305, FJR70_16885, FJR70_22665.
(8) 3-Hydroxypimeloyl-[acp] methyl ester <=> Enoylpimeloyl-[acp] methyl ester. 3-Hydroxypimeloyl-[acp] methyl ester <=> Enoylpimeloyl-[acp] methyl ester + H2O (R10121, EC 4.2.1.59). Catalysed by 3-hydroxyacyl-[acyl-carrier-protein] dehydratase: FJR70_04640, fabZ.
(9) Enoylpimeloyl-[acp] methyl ester <=> Pimeloyl-[acyl-carrier protein] methyl ester. Enoylpimeloyl-[acp] methyl ester + NADPH + H+ <=> Pimeloyl-[acyl-carrier protein] methyl ester + NADP+ (R10122, EC 1.3.1.10). Catalysed by enoyl-[acyl-carrier protein] reductase I: fabI.
(10) Pimeloyl-[acyl-carrier protein] methyl ester <=> Pimeloyl-[acyl-carrier protein]. Pimeloyl-[acyl-carrier protein] methyl ester + H2O <=> Pimeloyl-[acyl-carrier protein] + Methanol (R09725, EC 3.1.1.85). Catalysed by pimeloyl-[acyl-carrier protein] methyl ester esterase: FJR70_14345.

Riboflavin biosynthesis, plants and bacteria, GTP => riboflavin/FMN/FAD (module M00125, complete in this genome):
(1) GTP <=> 2,5-Diamino-6-(5-phospho-D-ribosylamino)pyrimidin-4(3H)-one. GTP + 4 H2O <=> Formate + 2,5-Diamino-6-(5-phospho-D-ribosylamino)pyrimidin-4(3H)-one + 2 Orthophosphate (R00425, EC 3.5.4.25). Catalysed by GTP cyclohydrolase II: FJR70_02335; 3,4-dihydroxy 2-butanone 4-phosphate synthase / GTP cyclohydrolase II: ribBA (FJR70_14320).
(2) 2,5-Diamino-6-(5-phospho-D-ribosylamino)pyrimidin-4(3H)-one <=> 5-Amino-6-(5'-phosphoribosylamino)uracil. 2,5-Diamino-6-(5-phospho-D-ribosylamino)pyrimidin-4(3H)-one + H2O <=> 5-Amino-6-(5'-phosphoribosylamino)uracil + Ammonia (R03459, EC 3.5.4.26). Catalysed by diaminohydroxyphosphoribosylaminopyrimidine deaminase / 5-amino-6-(5-phosphoribosylamino)uracil reductase: ribD (FJR70_02340), ribD (FJR70_14310).
(3) 5-Amino-6-(5'-phosphoribosylamino)uracil <=> 5-Amino-6-(5'-phospho-D-ribitylamino)uracil. 5-Amino-6-(5'-phospho-D-ribitylamino)uracil + NADP+ <=> 5-Amino-6-(5'-phosphoribosylamino)uracil + NADPH + H+ (R03458, EC 1.1.1.193). Catalysed by diaminohydroxyphosphoribosylaminopyrimidine deaminase / 5-amino-6-(5-phosphoribosylamino)uracil reductase: ribD.
(4) 5-Amino-6-(5'-phospho-D-ribitylamino)uracil <=> 5-Amino-6-(1-D-ribitylamino)uracil. 5-Amino-6-(5'-phospho-D-ribitylamino)uracil + H2O <=> 5-Amino-6-(1-D-ribitylamino)uracil + Orthophosphate (R07280, EC 3.1.3.104). Catalysed by 5-amino-6-(5-phospho-D-ribitylamino)uracil phosphatase: FJR70_28060.
(5) New starting compound: D-Ribulose 5-phosphate <=> L-3,4-Dihydroxybutan-2-one 4-phosphate. D-Ribulose 5-phosphate <=> L-3,4-Dihydroxybutan-2-one 4-phosphate + Formate (R07281, EC 4.1.99.12). Catalysed by 3,4-dihydroxy 2-butanone 4-phosphate synthase / GTP cyclohydrolase II: ribBA.
(6) 5-Amino-6-(1-D-ribitylamino)uracil + L-3,4-Dihydroxybutan-2-one 4-phosphate <=> 6,7-Dimethyl-8-(D-ribityl)lumazine. 5-Amino-6-(1-D-ribitylamino)uracil + L-3,4-Dihydroxybutan-2-one 4-phosphate <=> 6,7-Dimethyl-8-(D-ribityl)lumazine + 2 H2O + Orthophosphate (R04457, EC 2.5.1.78). Catalysed by 6,7-dimethyl-8-ribityllumazine synthase: ribH (FJR70_14325), FJR70_30435.
(7) 6,7-Dimethyl-8-(D-ribityl)lumazine <=> Riboflavin. 2 6,7-Dimethyl-8-(D-ribityl)lumazine <=> Riboflavin + 5-Amino-6-(1-D-ribitylamino)uracil (R00066, EC 2.5.1.9). Catalysed by riboflavin synthase: ribE (FJR70_14315).
(8) Riboflavin <=> FMN. ATP + Riboflavin <=> ADP + FMN (R00549, EC 2.7.1.26). Catalysed by riboflavin kinase / FMN adenylyltransferase: FJR70_09255, ribF (FJR70_12430).
(9) FMN <=> FAD. ATP + FMN <=> Diphosphate + FAD (R00161, EC 2.7.7.2). Catalysed by riboflavin kinase / FMN adenylyltransferase: FJR70_09255, ribF.

Gluconeogenesis, oxaloacetate => fructose-6P (module M00003, complete in this genome):
(1) Oxaloacetate <=> Phosphoenolpyruvate. ATP + Oxaloacetate <=> ADP + Phosphoenolpyruvate + CO2 (R00341, EC 4.1.1.49). Catalysed by phosphoenolpyruvate carboxykinase (ATP): pckA (FJR70_17705).
(2) Phosphoenolpyruvate <=> 2-Phospho-D-glycerate. Reaction R00658 (FJR70_19770), as in step 9 of module M00001.
(3) 2-Phospho-D-glycerate <=> 3-Phospho-D-glycerate. Reaction R01518 (FJR70_01245, gpmA, FJR70_09205, FJR70_12060, FJR70_19075, gpmI), as in step 8 of module M00001.
(4) 3-Phospho-D-glycerate <=> 3-Phospho-D-glyceroyl phosphate. Reaction R01512 (FJR70_19785), as in step 7 of module M00001.
(5) 3-Phospho-D-glyceroyl phosphate <=> D-Glyceraldehyde 3-phosphate. Reaction R01061 (gap, FJR70_16650), as in step 6 of module M00001. Alternatively: Reaction R01063 (FJR70_16650), as in step 6 of module M00001.
(6) D-Glyceraldehyde 3-phosphate <=> Glycerone phosphate. Reaction R01015 (FJR70_19780), as in step 5 of module M00001.
(7) Glycerone phosphate + D-Glyceraldehyde 3-phosphate <=> D-Fructose 1,6-bisphosphate. Reaction R01068 (FJR70_06750, FJR70_20825), as in step 4 of module M00001.
(8) D-Fructose 1,6-bisphosphate <=> D-Fructose 6-phosphate. D-Fructose 1,6-bisphosphate + H2O <=> D-Fructose 6-phosphate + Orthophosphate (R00762, EC 3.1.3.11). Catalysed by fructose-1,6-bisphosphatase II: glpX (FJR70_19035), glpX (FJR70_20815).

Menaquinone biosynthesis, chorismate (+ polyprenyl-PP) => menaquinol (module M00116, complete in this genome):
(1) Chorismate <=> Isochorismate (R01717, EC 5.4.4.2). Catalysed by isochorismate synthase: dhbC (FJR70_07865); menaquinone-specific isochorismate synthase: FJR70_18255.
(2) Isochorismate <=> 2-Succinyl-5-enolpyruvyl-6-hydroxy-3-cyclohexene-1-carboxylate. Isochorismate + 2-Oxoglutarate <=> 2-Succinyl-5-enolpyruvyl-6-hydroxy-3-cyclohexene-1-carboxylate + CO2 (R08165, EC 2.2.1.9). Catalysed by 2-succinyl-5-enolpyruvyl-6-hydroxy-3-cyclohexene-1-carboxylate synthase: menD (FJR70_18250).
(3) 2-Succinyl-5-enolpyruvyl-6-hydroxy-3-cyclohexene-1-carboxylate <=> (1R,6R)-6-Hydroxy-2-succinylcyclohexa-2,4-diene-1-carboxylate. 2-Succinyl-5-enolpyruvyl-6-hydroxy-3-cyclohexene-1-carboxylate <=> (1R,6R)-6-Hydroxy-2-succinylcyclohexa-2,4-diene-1-carboxylate + Pyruvate (R08166, EC 4.2.99.20). Catalysed by 2-succinyl-6-hydroxy-2,4-cyclohexadiene-1-carboxylate synthase: menH (FJR70_18245).
(4) (1R,6R)-6-Hydroxy-2-succinylcyclohexa-2,4-diene-1-carboxylate <=> 2-Succinylbenzoate. 2-Succinylbenzoate + H2O <=> (1R,6R)-6-Hydroxy-2-succinylcyclohexa-2,4-diene-1-carboxylate (R04031, EC 4.2.1.113). Catalysed by o-succinylbenzoate synthase: menC (FJR70_05375), menC (FJR70_18230).
(5) 2-Succinylbenzoate <=> 2-Succinylbenzoyl-CoA. ATP + 2-Succinylbenzoate + CoA <=> AMP + Diphosphate + 2-Succinylbenzoyl-CoA (R04030, EC 6.2.1.26). Catalysed by o-succinylbenzoate---CoA ligase: menE (FJR70_18235).
(6) 2-Succinylbenzoyl-CoA <=> 1,4-Dihydroxy-2-naphthoyl-CoA. 2-Succinylbenzoyl-CoA <=> 1,4-Dihydroxy-2-naphthoyl-CoA + H2O (R07263, EC 4.1.3.36). Catalysed by naphthoate synthase: menB (FJR70_18240).
(7) 1,4-Dihydroxy-2-naphthoyl-CoA <=> 1,4-Dihydroxy-2-naphthoate. 1,4-Dihydroxy-2-naphthoyl-CoA + H2O <=> 1,4-Dihydroxy-2-naphthoate + CoA (R07262, EC 3.1.2.28). Catalysed by 1,4-dihydroxy-2-naphthoyl-CoA hydrolase: FJR70_18565.
(8) 1,4-Dihydroxy-2-naphthoate + all-trans-Polyprenyl diphosphate <=> Demethylmenaquinol. all-trans-Polyprenyl diphosphate + 1,4-Dihydroxy-2-naphthoate <=> Demethylmenaquinol + Diphosphate + CO2 (R10757, EC 2.5.1.74). Catalysed by 1,4-dihydroxy-2-naphthoate polyprenyltransferase: menA (FJR70_03430), FJR70_18260.
(9) Demethylmenaquinol <=> Menaquinol. Demethylmenaquinol + S-Adenosyl-L-methionine <=> Menaquinol + S-Adenosyl-L-homocysteine (R09736, EC 2.1.1.163). Catalysed by demethylmenaquinone methyltransferase / 2-methoxy-6-polyprenyl-1,4-benzoquinol methylase: menG (FJR70_00285).

C5 isoprenoid biosynthesis, non-mevalonate pathway (module M00096, complete in this genome):
(1) D-Glyceraldehyde 3-phosphate + Pyruvate <=> 1-Deoxy-D-xylulose 5-phosphate. Pyruvate + D-Glyceraldehyde 3-phosphate <=> 1-Deoxy-D-xylulose 5-phosphate + CO2 (R05636, EC 2.2.1.7). Catalysed by 1-deoxy-D-xylulose-5-phosphate synthase: FJR70_14660.
(2) 1-Deoxy-D-xylulose 5-phosphate <=> 2-C-Methyl-D-erythritol 4-phosphate. 2-C-Methyl-D-erythritol 4-phosphate + NADP+ <=> 1-Deoxy-D-xylulose 5-phosphate + NADPH + H+ (R05688, EC 1.1.1.267). Catalysed by 1-deoxy-D-xylulose-5-phosphate reductoisomerase: FJR70_02560, FJR70_12490.
(3) 2-C-Methyl-D-erythritol 4-phosphate <=> 4-(Cytidine 5'-diphospho)-2-C-methyl-D-erythritol. 2-C-Methyl-D-erythritol 4-phosphate + CTP <=> 4-(Cytidine 5'-diphospho)-2-C-methyl-D-erythritol + Diphosphate (R05633, EC 2.7.7.60). Catalysed by 2-C-methyl-D-erythritol 4-phosphate cytidylyltransferase: ispD (FJR70_22175).
(4) 4-(Cytidine 5'-diphospho)-2-C-methyl-D-erythritol <=> 2-Phospho-4-(cytidine 5'-diphospho)-2-C-methyl-D-erythritol. 4-(Cytidine 5'-diphospho)-2-C-methyl-D-erythritol + ATP <=> 2-Phospho-4-(cytidine 5'-diphospho)-2-C-methyl-D-erythritol + ADP (R05634, EC 2.7.1.148). Catalysed by 4-diphosphocytidyl-2-C-methyl-D-erythritol kinase: ispE (FJR70_21890).
(5) 2-Phospho-4-(cytidine 5'-diphospho)-2-C-methyl-D-erythritol <=> 2-C-Methyl-D-erythritol 2,4-cyclodiphosphate. 2-Phospho-4-(cytidine 5'-diphospho)-2-C-methyl-D-erythritol <=> 2-C-Methyl-D-erythritol 2,4-cyclodiphosphate + CMP (R05637, EC 4.6.1.12). Catalysed by 2-C-methyl-D-erythritol 2,4-cyclodiphosphate synthase: ispF (FJR70_22180).
(6) 2-C-Methyl-D-erythritol 2,4-cyclodiphosphate <=> 1-Hydroxy-2-methyl-2-butenyl 4-diphosphate. 2-C-Methyl-D-erythritol 2,4-cyclodiphosphate + 2 Reduced ferredoxin <=> 1-Hydroxy-2-methyl-2-butenyl 4-diphosphate + H2O + 2 Oxidized ferredoxin (R08689, EC 1.17.7.1). Catalysed by (E)-4-hydroxy-3-methylbut-2-enyl-diphosphate synthase: ispG (FJR70_15185). Alternatively: 1-Hydroxy-2-methyl-2-butenyl 4-diphosphate + H2O + Oxidized flavodoxin <=> 2-C-Methyl-D-erythritol 2,4-cyclodiphosphate + Reduced flavodoxin (R10859, EC 1.17.7.3). Catalysed by (E)-4-hydroxy-3-methylbut-2-enyl-diphosphate synthase: ispG.
(7) 1-Hydroxy-2-methyl-2-butenyl 4-diphosphate <=> Isopentenyl diphosphate. 1-Hydroxy-2-methyl-2-butenyl 4-diphosphate + 2 Reduced ferredoxin + 2 H+ <=> Isopentenyl diphosphate + 2 Oxidized ferredoxin + H2O (R05884, EC 1.17.7.4). Catalysed by 4-hydroxy-3-methylbut-2-en-1-yl diphosphate reductase: ispH (FJR70_15230).
(8) Isopentenyl diphosphate <=> Dimethylallyl diphosphate (R01123, EC 5.3.3.2). Catalysed by isopentenyl-diphosphate Delta-isomerase: FJR70_00215.

Heme biosynthesis, bacteria, glutamyl-tRNA => coproporphyrin III => heme (module M00926, complete in this genome):
(1) L-Glutamyl-tRNA(Glu) <=> (S)-4-Amino-5-oxopentanoate. L-Glutamyl-tRNA(Glu) + NADPH + H+ <=> (S)-4-Amino-5-oxopentanoate + tRNA(Glu) + NADP+ (R04109, EC 1.2.1.70). Catalysed by glutamyl-tRNA reductase: hemA (FJR70_16135).
(2) (S)-4-Amino-5-oxopentanoate <=> 5-Aminolevulinate. 5-Aminolevulinate <=> (S)-4-Amino-5-oxopentanoate (R02272, EC 5.4.3.8). Catalysed by glutamate-1-semialdehyde 2,1-aminomutase: FJR70_16110, hemL (FJR70_24685).
(3) 5-Aminolevulinate <=> Porphobilinogen. 2 5-Aminolevulinate <=> Porphobilinogen + 2 H2O (R00036, EC 4.2.1.24). Catalysed by porphobilinogen synthase: hemB (FJR70_16115).
(4) Porphobilinogen <=> Hydroxymethylbilane. 4 Porphobilinogen + H2O <=> Hydroxymethylbilane + 4 Ammonia (R00084, EC 2.5.1.61). Catalysed by hydroxymethylbilane synthase: hemC (FJR70_16125).
(5) Hydroxymethylbilane <=> Uroporphyrinogen III. Hydroxymethylbilane <=> Uroporphyrinogen III + H2O (R03165, EC 4.2.1.75). Catalysed by uroporphyrinogen-III synthase: hemD (FJR70_16120); uroporphyrinogen III methyltransferase / synthase: FJR70_08885.
(6) Uroporphyrinogen III <=> Coproporphyrinogen III. Uroporphyrinogen III <=> Coproporphyrinogen III + 4 CO2 (R03197, EC 4.1.1.37). Catalysed by uroporphyrinogen decarboxylase: hemE (FJR70_27580).
(7) Coproporphyrinogen III <=> Coproporphyrin III. Coproporphyrinogen III + 3 Oxygen <=> Coproporphyrin III + 3 Hydrogen peroxide (R04178, EC 1.3.3.15). Catalysed by protoporphyrinogen/coproporphyrinogen III oxidase: FJR70_07615, hemY (FJR70_27590).
(8) Coproporphyrin III <=> Fe-coproporphyrin III. Fe-coproporphyrin III + 2 H+ <=> Coproporphyrin III + Fe2+ (R11329, EC 4.99.1.9). Catalysed by protoporphyrin/coproporphyrin ferrochelatase: hemH (FJR70_27585), hemH (FJR70_27980).
(9) Fe-coproporphyrin III <=> Heme. Fe-coproporphyrin III + 2 Hydrogen peroxide <=> Heme + 2 CO2 + 4 H2O (R11522, EC 1.3.98.5). Catalysed by hydrogen peroxide-dependent heme synthase: FJR70_21085.

Siroheme biosynthesis, glutamyl-tRNA => siroheme (module M00846, complete in this genome):
(1) L-Glutamyl-tRNA(Glu) <=> (S)-4-Amino-5-oxopentanoate. Reaction R04109 (hemA), as in step 1 of module M00926.
(2) (S)-4-Amino-5-oxopentanoate <=> 5-Aminolevulinate. Reaction R02272 (FJR70_16110, hemL), as in step 2 of module M00926.
(3) 5-Aminolevulinate <=> Porphobilinogen. Reaction R00036 (hemB), as in step 3 of module M00926.
(4) Porphobilinogen <=> Hydroxymethylbilane. Reaction R00084 (hemC), as in step 4 of module M00926.
(5) Hydroxymethylbilane <=> Uroporphyrinogen III. Reaction R03165 (hemD, FJR70_08885), as in step 5 of module M00926.
(6) Uroporphyrinogen III <=> Precorrin 2. 2 S-Adenosyl-L-methionine + Uroporphyrinogen III <=> 2 S-Adenosyl-L-homocysteine + Precorrin 2 (R03194, EC 2.1.1.107). Catalysed by uroporphyrin-III C-methyltransferase: cobA (FJR70_29785); uroporphyrinogen III methyltransferase / synthase: FJR70_08885.
(7) Precorrin 2 <=> Sirohydrochlorin. Precorrin 2 + NAD+ <=> Sirohydrochlorin + NADH + H+ (R03947, EC 1.3.1.76). Catalysed by precorrin-2 dehydrogenase: FJR70_08895, FJR70_29795.
(8) Sirohydrochlorin <=> Siroheme. Siroheme + 2 H+ <=> Fe2+ + Sirohydrochlorin (R02864, EC 4.99.1.4). Catalysed by sirohydrochlorin ferrochelatase: FJR70_29790.

PreQ1 biosynthesis, GTP => 7-Aminomethyl-7-deazaguanine (module M00988, complete in this genome):
(1) GTP <=> Formamidopyrimidine nucleoside triphosphate. Reaction R00428 (folE), as in step 1 of module M00126.
(2) Formamidopyrimidine nucleoside triphosphate <=> 2,5-Diaminopyrimidine nucleoside triphosphate. Reaction R05046 (folE), as in step 2 of module M00126.
(3) 2,5-Diaminopyrimidine nucleoside triphosphate <=> 2,5-Diamino-6-(5'-triphosphoryl-3',4'-trihydroxy-2'-oxopentyl)-amino-4-oxopyrimidine. Reaction R05048 (folE), as in step 3 of module M00126.
(4) 2,5-Diamino-6-(5'-triphosphoryl-3',4'-trihydroxy-2'-oxopentyl)-amino-4-oxopyrimidine <=> 7,8-Dihydroneopterin 3'-triphosphate. Reaction R04639 (folE), as in step 4 of module M00126.
(5) 7,8-Dihydroneopterin 3'-triphosphate <=> 6-Carboxy-5,6,7,8-tetrahydropterin. 7,8-Dihydroneopterin 3'-triphosphate + H2O <=> 6-Carboxy-5,6,7,8-tetrahydropterin + Acetaldehyde + Triphosphate (R09959, EC 4.1.2.50). Catalysed by 6-pyruvoyltetrahydropterin/6-carboxytetrahydropterin synthase: queD (FJR70_28975).
(6) 6-Carboxy-5,6,7,8-tetrahydropterin <=> 7-Carboxy-7-carbaguanine. 6-Carboxy-5,6,7,8-tetrahydropterin <=> 7-Carboxy-7-carbaguanine + Ammonia (R10002, EC 4.3.99.3). Catalysed by 7-carboxy-7-deazaguanine synthase: queE (FJR70_28980).
(7) 7-Carboxy-7-carbaguanine <=> 7-Cyano-7-carbaguanine. 2 ATP + Ammonia + 7-Carboxy-7-carbaguanine <=> 2 AMP + 2 Diphosphate + 7-Cyano-7-carbaguanine (R09978, EC 6.3.4.20). Catalysed by 7-cyano-7-deazaguanine synthase: queC (FJR70_28970).
(8) 7-Cyano-7-carbaguanine <=> 7-Aminomethyl-7-carbaguanine. 7-Aminomethyl-7-carbaguanine + 2 NADP+ <=> 7-Cyano-7-carbaguanine + 2 NADPH + 2 H+ (R07605, EC 1.7.1.13). Catalysed by 7-cyano-7-deazaguanine reductase: queF (FJR70_28985).

Methylcitrate cycle (module M00982, complete in this genome):
(1) Oxaloacetate + Propanoyl-CoA <=> 2-Methylcitrate. 2-Methylcitrate + CoA <=> Propanoyl-CoA + Oxaloacetate + H2O (R00931, EC 2.3.3.5). Catalysed by 2-methylcitrate synthase: citZ.
(2) 2-Methylcitrate <=> 2-Methyl-trans-aconitate. Reaction R11263.
(3) 2-Methyl-trans-aconitate <=> (Z)-But-2-ene-1,2,3-tricarboxylate. Reaction R11264.
